One subsystem of Path2Models BMID000000141903, a genome-scale metabolic model of Caldicellulosiruptor lactoaceticus 6A: 17 reactions and 23 genes.
The model assigns no subsystems; reactions are grouped by the KEGG pathway of their KEGG reaction, so a group may be only a fragment of its pathway. Arrows are two-way because the pipeline did not curate directions.

1. alpha-D-Glucose 6-phosphate ketol-isomerase, EC 5.3.1.9
   beta-D-fructofuranose 6-phosphate(2-) ⇌ alpha-D-glucose 6-phosphate(2-)  (intracellular)
   Genes: Calla_1780
   KEGG R02740

2. ATP:alpha-D-glucose 6-phosphotransferase, EC 2.7.1.1, 2.7.1.2
   H(+) + alpha-D-glucose 6-phosphate(2-) + ADP ⇌ ATP + alpha-D-glucose  (intracellular)
   Genes: Calla_0291 or Calla_0317
   KEGG R01786

3. D-Glucoside glucohydrolase, EC 3.2.1.21
   H2O + D-glucoside ⇌ a primary alcohol + alpha-D-glucose  (intracellular)
   Genes: Calla_0066 or Calla_0253
   KEGG R03527

4. 1,4-alpha-D-Glucan glucohydrolase, EC 3.2.1.10, 3.2.1.3
   starch + H2O ⇌ starch + alpha-D-glucose  (intracellular)
   Genes: Calla_2189
   KEGG R01790, R01791

5. 1,4-alpha-D-Glucan:1,4-alpha-D-glucan 6-alpha-D-(1,4-alpha-D-glucano)-transferase, EC 2.4.1.18
   linear maltodextrin ⇌ starch  (intracellular)
   Genes: Calla_0324
   KEGG R02110, R06186

6. 1,4-alpha-D-Glucan:orthophosphate alpha-D-glucosyltransferase, EC 2.4.1.1
   linear maltodextrin + alpha-D-glucose 1-phosphate(2-) ⇌ starch + phosphate  (intracellular)
   Genes: Calla_0320 or Calla_2216
   KEGG R02111, R06185

7. Isomaltose 6-alpha-D-glucanohydrolase, EC 3.2.1.10, 3.2.1.21
   H2O + isomaltose ⇌ D-glucopyranose + alpha-D-glucose  (intracellular)
   Genes: Calla_2189
   KEGG R01718

8. alpha-D-Glucose 6-phosphate phosphohydrolase, EC 3.1.3.9
   H2O + alpha-D-glucose 6-phosphate(2-) ⇌ phosphate + alpha-D-glucose  (intracellular)
   Genes: Calla_0291 or Calla_0317
   KEGG R01788

9. alpha-D-Glucose 1-phosphate 1,6-phosphomutase, EC 5.4.2.10, 5.4.2.2, 5.4.2.5, 5.4.2.6, 5.4.2.8
   alpha-D-glucose 6-phosphate(2-) ⇌ alpha-D-glucose 1-phosphate(2-)  (intracellular)
   Genes: MetaCyc_GHP3_1197_MONOMER or MetaCyc_GHP3_1869_MONOMER
   KEGG R00959

10. UTP:alpha-D-glucose-1-phosphate uridylyltransferase, EC 2.7.7.9
   H(+) + diphosphate(3-) + UDP-D-glucose(2-) ⇌ H(+) + UTP (3-) + alpha-D-glucose 1-phosphate(2-)  (intracellular)
   Genes: Calla_0563 or MetaCyc_GHP3_575_MONOMER
   KEGG R00289

11. ATP:alpha-D-glucose-1-phosphate adenylyltransferase, EC 2.7.7.27
   H(+) + ATP + alpha-D-glucose 1-phosphate(2-) ⇌ diphosphate(3-) + ADP-D-glucose  (intracellular)
   Genes: Calla_0322 or Calla_0323 or MetaCyc_GHP3_326_MONOMER or MetaCyc_GHP3_327_MONOMER
   KEGG R00948

12. ADP-glucose:1,4-alpha-D-glucan 4-alpha-D-glucosyltransferase, EC 2.4.1.21
   linear maltodextrin + ADP ⇌ ADP-D-glucose + linear maltodextrin  (intracellular)
   Genes: Calla_0321
   KEGG R02421, R06049

13. ATP:D-fructose 6-phosphotransferase, EC 2.7.1.1, 2.7.1.4
   H(+) + ADP + beta-D-fructofuranose 6-phosphate(2-) ⇌ beta-D-fructofuranose + ATP  (intracellular)
   Genes: Calla_1894 or MetaCyc_GHP3_1933_MONOMER
   KEGG R00760, R00867

14. beta-D-Glucose 1-phosphate 1,6-phosphomutase, EC 5.4.2.6
   beta-D-glucose 1-phosphate(2-) ⇌ beta-D-glucose 6-phosphate(2-)  (intracellular)
   Genes: Calla_2016 or MetaCyc_GHP3_2059_MONOMER
   KEGG R02728

15. 1,4-beta-D-Glucan glucohydrolase, EC 3.2.1.21
   H2O + Cellulose ⇌ beta-D-glucose + Cellulose  (intracellular)
   Genes: Calla_0066 or Calla_0253
   KEGG R02887, R06077

16. cellobiose glucohydrolase, EC 3.2.1.21
   H2O + cellobiose ⇌ 2 beta-D-glucose  (intracellular)
   Genes: Calla_0066 or Calla_0253
   KEGG R00026

17. 1,4-(1,3;1,4)-beta-D-Glucan 4-glucanohydrolase, EC 3.2.1.4, 3.2.1.91
   H2O + Cellulose ⇌ cellobiose + Cellulose  (intracellular)
   Genes: Calla_0352
   KEGG R02886

Subsystem: Starch and sucrose metabolism